# Vancomycin resistance - Bartonella sp. A1379B
KEGG pathway bara01502
Organism: Bartonella sp. A1379B (Prokaryotes > Bacteria > Alphaproteobacteria > Bartonella)
Derived from the reference map by orthology, which does not show that the pathway is active here.
Class: Human Diseases > Drug resistance: antimicrobial

Vancomycin (VCM) is a glycopeptide antibiotic agent that inhibits the synthesis of peptidolgycan in the production of bacterial cell walls. It is active in most Gram-positive bacteria and acts by binding to the D-Ala-D-Ala C-terminus of pentapeptide, thus blocking the addition of subunits to the peptidoglycan backbone. The resistance to VCM was first described among enterococci in the late 1980s in Europe. Subsequently, vancomycin-resistant enteococci (VRE) have been observed in many countries. The genes encoding resistance are carried on plasmids that can tranfer themselves from cell to cell and on tranponsons that can jump from plamids to the chromosome. Up to now, at least six resistance operon types are characterized, namely VanA, VanB, VanC, VanD, VanE and VanG. The VanA and VanB operons are detected on plasmids or in the chromosome, whereas the rest are found in the chromosome. In addition, Streptomyces, which is non-pathogenic, non-glycopeptide-producing actinomycete, also shows high-level resistance to VCM. In Streptomyces, novel genes (vanK and vanJ) are characterized with no counterparts found in the resistance clusters of pathogenic bacteria. The expression of vancomycin resistance pathway is induced by the VanS-VanR two component system, and D-Ala-D-Lac or D-Ala-D-Ser dipsipeptides are formed in place of D-Ala-D-Ala dipeptide. Thus, VCM cannot bind to pentadepsipeptide[D-Lac] or pentadepsipeptide[D-Ser]. The D-Ala-D-Lac variation shows high levels of resistance to VCM, especially in VanA type, wheras the D-Ala-D-Ser variation shows low levels of resistance. The modified pepidoglycan can interact with cross-linking enzymes (PBPs), thus cell wall is successfully formed.

Genes:
* BA1379B_002810: D-alanine--D-alanine ligase [K01921; EC 6.3.2.4]
* BA1379B_007540: alanine racemase [K01775; EC 5.1.1.1]
* BA1379B_002740: UDP-N-acetylmuramoyl-tripeptide--D-alanyl-D-alanine ligase [K01929; EC 6.3.2.10]
* BA1379B_002750: Phospho-N-acetylmuramoyl-pentapeptide-transferase [K01000; EC 2.7.8.13]
* BA1379B_002780: UDP-N-acetylglucosamine-N-acetylmuramylpentapeptide N-acetylglucosamine transferase [K02563; EC 2.4.1.227]
